Cardiolipin Biosynthesis CL(20:2(11Z,14Z)/20:3(11Z,14Z,17Z)/22:5(7Z,10Z,13Z,16Z,19Z)/22:6(4Z,7Z,10Z,13Z,16Z,19Z)) (SMP0332964)

Organism: Mus musculus
Category: Metabolite Pathway / Metabolic

Reactions among these elements
1. Dihydroxyacetone phosphate + NADH => Glycerol 3-phosphate + NAD; enzyme: Glycerol-3-phosphate dehydrogenase [NAD(+)], cytoplasmic (Gpd1)
2. Eicosadienoyl-CoA + Glycerol 3-phosphate => Coenzyme A + LysoPA(20:2(11Z,14Z)/0:0); enzyme: Glycerol-3-phosphate acyltransferase (Gpam)

Proteins
Glycerol-3-phosphate dehydrogenase [NAD(+)], cytoplasmic (Gpd1, P13707); Glycerol-3-phosphate dehydrogenase [NAD(+)], cytoplasmic (Gpd1, Q5DTS5); 1-Acyl-sn-glycerol-3-phosphate acyltransferase epsilon (Agpat5, Q9D1E8); 1-acyl-sn-glycerol-3-phosphate acyltransferase epsilon (Agpat5, Q8CGN6); Phosphatidate cytidylyltransferase 2 (Cds2, Q99L43); Phosphatidate cytidylyltransferase 2 (Cds2, Q6NSU1); CDP-diacylglycerol--glycerol-3-phosphate 3-phosphatidyltransferase, mitochondrial (Pgs1, Q8BHF7); CDP-diacylglycerol--glycerol-3-phosphate 3-phosphatidyltransferase, mitochondrial (Pgs1, Q8R4R7); Phosphatidylglycerophosphatase and protein-tyrosine phosphatase 1 (Ptpmt1, Q66GT5); Phosphatidylglycerophosphatase and protein-tyrosine phosphatase 1 (Ptpmt1, Q9D622); Glycerol-3-phosphate acyltransferase; Cardiolipin synthase

Genes in the diagram
Gpam, Crls1

Metabolites
CDP-DG(22:5(7Z,10Z,13Z,16Z,19Z)/22:6(4Z,7Z,10Z,13Z,16Z,19Z)); Coenzyme A; Cytidine monophosphate; Cytidine triphosphate; Dihydroxyacetone phosphate; Eicosadienoyl-CoA; Eicosatrienoyl-CoA; Glycerol 3-phosphate; Hydrogen Ion; LysoPA(20:2(11Z,14Z)/0:0); NAD; NADH; PG(16:0/16:0); Phosphate; Pyrophosphate; Water

Description
Cardiolipin (CL) is an important component of the inner mitochondrial membrane where it constitutes about 20% of the total lipid composition. It is essential for the optimal function of numerous enzymes that are involved in mitochondrial energy metabolism (Wikipedia). Cardiolipin biosynthesis occurs mainly in the mitochondria, but there also exists an alternative synthesis route for CDP-diacylglycerol that takes place in the endoplasmic reticulum. This second route may supplement this pathway. All membrane-localized enzymes are coloured dark green in the image. First, dihydroxyacetone phosphate (or glycerone phosphate) from glycolysis is used by the cytosolic enzyme glycerol-3-phosphate dehydrogenase [NAD(+)] to synthesize sn-glycerol 3-phosphate. Second, the mitochondrial outer membrane enzyme glycerol-3-phosphate acyltransferase esterifies an acyl-group to the sn-1 position of sn-glycerol 3-phosphate to form 1-acyl-sn-glycerol 3-phosphate (lysophosphatidic acid or LPA). Third, the enzyme 1-acyl-sn-glycerol-3-phosphate acyltransferase converts LPA into phosphatidic acid (PA or 1,2-diacyl-sn-glycerol 3-phosphate) by esterifying an acyl-group to the sn-2 position of the glycerol backbone. PA is then transferred to the inner mitochondrial membrane to continue cardiolipin synthesis. Fourth, magnesium-dependent phosphatidate cytidylyltransferase catalyzes the conversion of PA into CDP-diacylglycerol. Fifth, CDP-diacylglycerol--glycerol-3-phosphate 3-phosphatidyltransferase synthesizes phosphatidylglycerophosphate (PGP). Sixth, phosphatidylglycerophosphatase and protein-tyrosine phosphatase dephosphorylates PGP to form phosphatidylglycerol (PG). Last, cardiolipin synthase catalyzes the synthesis of cardiolipin by transferring a phosphatidyl group from a second CDP-diacylglycerol to PG. It requires a divalent metal cation cofactor.

References
PMID 3027100, PMID 3755721, PMID 3015943, PMID 1721057, PMID 16682971, PMID 16141072